Pathway: Exopolysaccharide biosynthesis - Rhodococcus sp. PAMC28707
KEGG pathway rhpc00543
Organism: Rhodococcus sp. PAMC28707 (Prokaryotes > Bacteria > Actinomycetota > Rhodococcus)
Genes are placed on KEGG's reference pathway by orthology. The organism may not use every step.
Only part of this genome's gene assignments is listed here.
Class: Metabolism > Glycan biosynthesis and metabolism

Extracellular polysaccharides or exopolysaccharides (EPS) are diverse macromolecules synthesized by microorganisms and secreted into the surrounding environment. Major parts of biofilms for bacterial communities are formed by exopolysaccharides, such as colonic acid, alginate, Psl polysaccharide, poly-N-acetyl-glucosamine and vibrio polysaccharide. Other examples of EPSs include amylovoran and stewartan in plant-pathogenic bacteria, as well as industrially used xanthan.

## Genes
- E5720_15720: undecaprenyl/decaprenyl-phosphate alpha-N-acetylglucosaminyl 1-phosphate transferase [K02851; EC 2.7.8.33, 2.7.8.35]
